Salmonella typhimurium LT2 SEED model (ModelSEED/ProjectNotebooks): D-galactarate, D-glucarate and D-glycerate catabolism
Organism: Salmonella enterica subsp. enterica serovar Typhimurium str. LT2
4 reactions and 7 genes.

1. D-galactarate hydro-lyase, EC 4.2.1.42
   D-Mucic acid → H2O + 5-Dehydro-4-deoxy-D-glucarate  (cytosol)
   Genes: peg.3139

2. 5-Dehydro-4-deoxy-D-glucarate tartronate-semialdehyde-lyase, EC 4.1.2.20
   5-Dehydro-4-deoxy-D-glucarate ⇌ Pyruvate + Tartronate semialdehyde  (cytosol)
   Genes: peg.3138

3. (R)-Glycerate:NAD+ oxidoreductase, EC 1.1.1.60
   NAD + Glycerate ⇌ NADH + H+ + Tartronate semialdehyde  (cytosol)
   Genes: peg.2814 or peg.3137 or peg.504

4. D-Glucarate hydro-lyase, EC 4.2.1.40
   D-Glucarate → H2O + 5-Dehydro-4-deoxy-D-glucarate  (cytosol)
   Genes: peg.2857 and peg.2858